Path2Models BMID000000140322: genome-scale metabolic model of Salmonella enteritidis PT4 (strain P125109)
Generated automatically from KEGG and MetaCyc with the SuBliMinaL Toolbox for the Path2Models project (PMID 24180668). The file also holds 2100 placeholder transport steps without genes, one for each metabolite, which are not listed.

The model has 2239 reactions, 4137 metabolites and 1862 genes. Metabolites by compartment: intracellular 2052, extracellular 2052, biomass 33.
The model assigns no subsystems; reactions are grouped by the KEGG pathway of their KEGG reaction, so a group may be only a fragment of its pathway. Arrows are two-way because the pipeline did not curate directions.

Subsystems (reactions, genes):
- Reactions with no subsystem: 889, 585
- Purine metabolism: 105, 142
- Pyrimidine metabolism: 80, 83
- Arginine and proline metabolism: 57, 89
- Amino sugar and nucleotide sugar metabolism: 52, 83
- Porphyrin and chlorophyll metabolism: 52, 62
- Glycolysis / Gluconeogenesis: 45, 85
- Pyruvate metabolism: 44, 102
- Fatty acid biosynthesis: 43, 14
- Cysteine and methionine metabolism: 41, 47
- Fructose and mannose metabolism: 35, 72
- Glyoxylate and dicarboxylate metabolism: 35, 67
- Phenylalanine, tyrosine and tryptophan biosynthesis: 34, 46
- Fatty acid degradation: 33, 18
- Glycine, serine and threonine metabolism: 32, 62
- Starch and sucrose metabolism: 32, 42
- Alanine, aspartate and glutamate metabolism: 32, 60
- Methane metabolism: 31, 76
- Pentose phosphate pathway: 31, 65
- Carbon fixation pathways in prokaryotes: 30, 89
- Glycerophospholipid metabolism: 30, 46
- Galactose metabolism: 29, 37
- Ubiquinone and other terpenoid-quinone biosynthesis: 29, 34
- Nicotinate and nicotinamide metabolism: 29, 31
- Folate biosynthesis: 28, 28
- One carbon pool by folate: 27, 26
- Citrate cycle (TCA cycle): 26, 64
- Pentose and glucuronate interconversions: 25, 45
- Fatty acid elongation: 25, 14
- Valine, leucine and isoleucine biosynthesis: 24, 35
- Aminoacyl-tRNA biosynthesis: 23, 53
- Lipopolysaccharide biosynthesis: 23, 31
- Propanoate metabolism: 22, 43
- Glutathione metabolism: 22, 31
- Butanoate metabolism: 22, 44
- Pantothenate and CoA biosynthesis: 22, 45
- Valine, leucine and isoleucine degradation: 21, 16
- Tyrosine metabolism: 21, 25
- Nitrogen metabolism: 21, 36
- Carbon fixation in photosynthetic organisms: 20, 46
- Histidine metabolism: 19, 24
- Biotin metabolism: 19, 18
- Vitamin B6 metabolism: 18, 17
- Terpenoid backbone biosynthesis: 16, 23
- Lysine biosynthesis: 16, 27
- Ascorbate and aldarate metabolism: 15, 36
- Sulfur metabolism: 14, 25
- Peptidoglycan biosynthesis: 14, 23
- Selenocompound metabolism: 14, 23
- Thiamine metabolism: 14, 16
- Phenylalanine metabolism: 13, 17
- Riboflavin metabolism: 13, 16
- Glycerolipid metabolism: 12, 22
- Biosynthesis of unsaturated fatty acids: 10, 14
- Cyanoamino acid metabolism: 10, 17
- Benzoate degradation: 9, 11
- beta-Alanine metabolism: 9, 14
- Chlorocyclohexane and chlorobenzene degradation: 9, 2
- Tryptophan metabolism: 8, 9
- Streptomycin biosynthesis: 8, 14
- Lysine degradation: 7, 9
- D-Glutamine and D-glutamate metabolism: 7, 21
- alpha-Linolenic acid metabolism: 6, 7
- Naphthalene degradation: 6, 6
- Lipoic acid metabolism: 6, 4
- Steroid degradation: 6, 0
- Inositol phosphate metabolism: 5, 5
- Aminobenzoate degradation: 5, 6
- Taurine and hypotaurine metabolism: 5, 16
- C5-Branched dibasic acid metabolism: 5, 19
- Geraniol degradation: 4, 4
- Chloroalkane and chloroalkene degradation: 4, 6
- Xylene degradation: 4, 5
- Phosphonate and phosphinate metabolism: 4, 6
- Polyketide sugar unit biosynthesis: 4, 10
- Ether lipid metabolism: 4, 1
- Arachidonic acid metabolism: 4, 3
- Nitrotoluene degradation: 4, 8
- Phenylpropanoid biosynthesis: 4, 2
- Biosynthesis of siderophore group nonribosomal peptides: 3, 8
- Glucosinolate biosynthesis: 3, 4
- Tropane, piperidine and pyridine alkaloid biosynthesis: 3, 7
- Dioxin degradation: 3, 6
- Butirosin and neomycin biosynthesis: 3, 3
- Toluene degradation: 3, 2
- Novobiocin biosynthesis: 2, 5
- Isoquinoline alkaloid biosynthesis: 2, 3
- Bisphenol degradation: 2, 2
- Fluorobenzoate degradation: 2, 1
- D-Alanine metabolism: 2, 9
- Linoleic acid metabolism: 2, 2
- Sphingolipid metabolism: 2, 2
- Polycyclic aromatic hydrocarbon degradation: 2, 2
- Limonene and pinene degradation: 2, 2
- Caprolactam degradation: 2, 2
- Retinol metabolism: 2, 3
- Synthesis and degradation of ketone bodies: 1, 1
- Styrene degradation: 1, 1
- Benzoxazinoid biosynthesis: 1, 3
- Biosynthesis of vancomycin group antibiotics: 1, 4
- Tetracycline biosynthesis: 1, 4
- Aflatoxin biosynthesis: 1, 4
- Biosynthesis of type II polyketide products: 1, 1
- Zeatin biosynthesis: 1, 1
- Biosynthesis of ansamycins: 1, 4
- Ethylbenzene degradation: 1, 4

Biomass reaction BIOMASS_REACTION: glycine + L-tyrosine zwitterion + L-aspartate(1-) + L-lysinium(1+) + L-threonine zwitterion + L-isoleucine zwitterion + L-leucine zwitterion + L-valine zwitterion + L-argininium(1+) + L-asparagine zwitterion + glutamate(1-) + L-glutamine zwitterion + L-proline + L-histidine zwitterion + L-alanine zwitterion + L-serine + L-cysteine zwitterion + L-methionine zwitterion + L-phenylalanine + L-tryptophan zwitterion + AMP + GMP(3-) + CMP + UMP(2-) + dAMP + dGMP(2-) + dCMP(2-) + dTMP + glycogen + ATP => ADP + phosphate + biomass